Biosynthesis of amino acids - Chlamydia trachomatis L2/434/Bu
KEGG pathway ctb01230
Organism: Chlamydia trachomatis L2/434/Bu (Prokaryotes > Bacteria > Chlamydiota > Chlamydia)
The steps and any description are KEGG's general ones. This genome's genes are matched to them by orthology.
Class: Pathway map

[Shikimate pathway, phosphoenolpyruvate + erythrose-4P => chorismate (module M00022, complete in this genome)]
1. Phosphoenolpyruvate + D-Erythrose 4-phosphate => 2-Dehydro-3-deoxy-D-arabino-heptonate 7-phosphate. Phosphoenolpyruvate + D-Erythrose 4-phosphate + H2O <=> 2-Dehydro-3-deoxy-D-arabino-heptonate 7-phosphate + Orthophosphate (R01826, EC 2.5.1.54). Catalysed by 3-deoxy-7-phosphoheptulonate synthase: aroG (CTL0637).
2. 2-Dehydro-3-deoxy-D-arabino-heptonate 7-phosphate => 3-Dehydroquinate. 2-Dehydro-3-deoxy-D-arabino-heptonate 7-phosphate <=> 3-Dehydroquinate + Orthophosphate (R03083, EC 4.2.3.4). Catalysed by 3-dehydroquinate synthase: aroB (CTL0623).
3. 3-Dehydroquinate => 3-Dehydroshikimate. 3-Dehydroquinate <=> 3-Dehydroshikimate + H2O (R03084, EC 4.2.1.10). Catalysed by 3-dehydroquinate dehydratase / shikimate dehydrogenase: aroE (CTL0624).
4. 3-Dehydroshikimate => Shikimate. Shikimate + NADP+ <=> 3-Dehydroshikimate + NADPH + H+ (R02413, EC 1.1.1.25). Catalysed by 3-dehydroquinate dehydratase / shikimate dehydrogenase: aroE.
5. Shikimate => Shikimate 3-phosphate. ATP + Shikimate <=> ADP + Shikimate 3-phosphate (R02412, EC 2.7.1.71). Catalysed by shikimate kinase: aroL (CTL0621).
6. Shikimate 3-phosphate => 5-O-(1-Carboxyvinyl)-3-phosphoshikimate. Phosphoenolpyruvate + Shikimate 3-phosphate <=> Orthophosphate + 5-O-(1-Carboxyvinyl)-3-phosphoshikimate (R03460, EC 2.5.1.19). Catalysed by 3-phosphoshikimate 1-carboxyvinyltransferase: aroA (CTL0620).
7. 5-O-(1-Carboxyvinyl)-3-phosphoshikimate => Chorismate. 5-O-(1-Carboxyvinyl)-3-phosphoshikimate <=> Chorismate + Orthophosphate (R01714, EC 4.2.3.5). Catalysed by chorismate synthase: aroC (CTL0622).

[Glycolysis, core module involving three-carbon compounds (module M00002, complete in this genome)]
1. Glycerone phosphate <=> D-Glyceraldehyde 3-phosphate. D-Glyceraldehyde 3-phosphate <=> Glycerone phosphate (R01015, EC 5.3.1.1). Catalysed by triosephosphate isomerase (TIM): tpiS (CTL0582).
2. D-Glyceraldehyde 3-phosphate <=> 3-Phospho-D-glyceroyl phosphate. D-Glyceraldehyde 3-phosphate + Orthophosphate + NAD+ <=> 3-Phospho-D-glyceroyl phosphate + NADH + H+ (R01061, EC 1.2.1.12). Catalysed by glyceraldehyde 3-phosphate dehydrogenase (phosphorylating): gapA (CTL0767).
3. 3-Phospho-D-glyceroyl phosphate <=> 3-Phospho-D-glycerate. ATP + 3-Phospho-D-glycerate <=> ADP + 3-Phospho-D-glyceroyl phosphate (R01512, EC 2.7.2.3). Catalysed by phosphoglycerate kinase: pgk (CTL0062).
4. 3-Phospho-D-glycerate <=> 2-Phospho-D-glycerate. 2-Phospho-D-glycerate <=> 3-Phospho-D-glycerate (R01518, EC 5.4.2.11). Catalysed by 2,3-bisphosphoglycerate-dependent phosphoglycerate mutase: pgmA (CTL0091).
5. 2-Phospho-D-glycerate <=> Phosphoenolpyruvate. 2-Phospho-D-glycerate <=> Phosphoenolpyruvate + H2O (R00658, EC 4.2.1.11). Catalysed by enolase 1/2/3: eno (CTL0850).
6. Phosphoenolpyruvate => Pyruvate. ATP + Pyruvate <=> ADP + Phosphoenolpyruvate (R00200, EC 2.7.1.40). Catalysed by pyruvate kinase: pykF (CTL0586).

[Pentose phosphate pathway, non-oxidative phase, fructose-6P => ribose-5P (module M00007, complete in this genome)]
1. D-Fructose 6-phosphate + D-Glyceraldehyde 3-phosphate <=> D-Erythrose 4-phosphate + D-Xylulose 5-phosphate (R01067, EC 2.2.1.1). Catalysed by transketolase: tktB (CTL0119).
2. D-Erythrose 4-phosphate + D-Fructose 6-phosphate <=> Sedoheptulose 7-phosphate + D-Glyceraldehyde 3-phosphate. Sedoheptulose 7-phosphate + D-Glyceraldehyde 3-phosphate <=> D-Erythrose 4-phosphate + D-Fructose 6-phosphate (R08575, EC 2.2.1.2). Catalysed by transaldolase: tal (CTL0565).
3. Sedoheptulose 7-phosphate + D-Glyceraldehyde 3-phosphate <=> D-Ribose 5-phosphate + D-Xylulose 5-phosphate (R01641, EC 2.2.1.1). Catalysed by transketolase: tktB.
4. D-Xylulose 5-phosphate <=> D-Ribulose 5-phosphate. D-Ribulose 5-phosphate <=> D-Xylulose 5-phosphate (R01529, EC 5.1.3.1). Catalysed by ribulose-phosphate 3-epimerase: araD (CTL0376).
5. D-Ribulose 5-phosphate <=> D-Ribose 5-phosphate. D-Ribose 5-phosphate <=> D-Ribulose 5-phosphate (R01056, EC 5.3.1.6). Catalysed by ribose 5-phosphate isomerase A: rpiA (CTL0465).

[Lysine biosynthesis, DAP aminotransferase pathway, aspartate => lysine (module M00527, partly present)]
1. L-Aspartate => 4-Phospho-L-aspartate. ATP + L-Aspartate <=> ADP + 4-Phospho-L-aspartate (R00480, EC 2.7.2.4). Catalysed by aspartate kinase: lysC (CTL0616).
2. 4-Phospho-L-aspartate => L-Aspartate 4-semialdehyde. L-Aspartate 4-semialdehyde + Orthophosphate + NADP+ <=> 4-Phospho-L-aspartate + NADPH + H+ (R02291, EC 1.2.1.11). Catalysed by aspartate-semialdehyde dehydrogenase: asd (CTL0617).
3. L-Aspartate 4-semialdehyde => (2S,4S)-4-Hydroxy-2,3,4,5-tetrahydrodipicolinate. L-Aspartate 4-semialdehyde + Pyruvate <=> (2S,4S)-4-Hydroxy-2,3,4,5-tetrahydrodipicolinate + H2O (R10147, EC 4.3.3.7). Catalysed by 4-hydroxy-tetrahydrodipicolinate synthase: dapA (CTL0615).
4. (2S,4S)-4-Hydroxy-2,3,4,5-tetrahydrodipicolinate => 2,3,4,5-Tetrahydrodipicolinate. 2,3,4,5-Tetrahydrodipicolinate + NAD+ + H2O <=> (2S,4S)-4-Hydroxy-2,3,4,5-tetrahydrodipicolinate + NADH + H+ (R04198, EC 1.17.1.8). Catalysed by 4-hydroxy-tetrahydrodipicolinate reductase: dapB (CTL0618). Alternatively: 2,3,4,5-Tetrahydrodipicolinate + NADP+ + H2O <=> (2S,4S)-4-Hydroxy-2,3,4,5-tetrahydrodipicolinate + NADPH + H+ (R04199, EC 1.17.1.8). Catalysed by 4-hydroxy-tetrahydrodipicolinate reductase: dapB.
5. 2,3,4,5-Tetrahydrodipicolinate => LL-2,6-Diaminoheptanedioate. LL-2,6-Diaminoheptanedioate + 2-Oxoglutarate <=> 2,3,4,5-Tetrahydrodipicolinate + L-Glutamate + H2O (R07613, EC 2.6.1.83). Catalysed by LL-diaminopimelate aminotransferase: dapL (CTL0646).
6. LL-2,6-Diaminoheptanedioate <=> meso-2,6-Diaminoheptanedioate (R02735, EC 5.1.1.7). Catalysed by diaminopimelate epimerase: dapF (CTL0689).
7. meso-2,6-Diaminoheptanedioate => L-Lysine. Reaction R00451. No gene is listed for this step.

[Further reactions]
* Indoleglycerol phosphate => L-Tryptophan. L-Serine + Indoleglycerol phosphate <=> L-Tryptophan + D-Glyceraldehyde 3-phosphate + H2O (R02722, EC 4.2.1.20). Catalysed by tryptophan synthase alpha chain: trpA (CTL0424); tryptophan synthase beta chain: trpB (CTL0423).
* D-Fructose 6-phosphate <=> D-Fructose 1,6-bisphosphate. ATP + D-Fructose 6-phosphate <=> ADP + D-Fructose 1,6-bisphosphate (R00756, EC 2.7.1.11). Catalysed by 6-phosphofructokinase 1: pfkA (CTL0457).
* D-Fructose 1,6-bisphosphate <=> D-Glyceraldehyde 3-phosphate. D-Fructose 1,6-bisphosphate <=> Glycerone phosphate + D-Glyceraldehyde 3-phosphate (R01068, EC 4.1.2.13). Catalysed by fructose-bisphosphate aldolase, class I: dhnA (CTL0467).
* Phenylpyruvate => L-Phenylalanine. L-Phenylalanine + 2-Oxoglutarate <=> Phenylpyruvate + L-Glutamate (R00694, EC 2.6.1.1). Catalysed by aspartate aminotransferase: aspC (CTL0005).
* 3-(4-Hydroxyphenyl)pyruvate => L-Tyrosine. L-Tyrosine + 2-Oxoglutarate <=> 3-(4-Hydroxyphenyl)pyruvate + L-Glutamate (R00734, EC 2.6.1.1). Catalysed by aspartate aminotransferase: aspC.
* L-Aspartate <=> Oxaloacetate. L-Aspartate + 2-Oxoglutarate <=> Oxaloacetate + L-Glutamate (R00355, EC 2.6.1.1). Catalysed by aspartate aminotransferase: aspC.
* Glycine <=> L-Serine. 5,10-Methylenetetrahydrofolate + Glycine + H2O <=> Tetrahydrofolate + L-Serine (R00945, EC 2.1.2.1). Catalysed by glycine hydroxymethyltransferase: glyA (CTL0691).

[Modules complete in this genome]
* Shikimate pathway, phosphoenolpyruvate + erythrose-4P => chorismate (M00022)
* Glycolysis, core module involving three-carbon compounds (M00002)
* Pentose phosphate pathway, non-oxidative phase, fructose-6P => ribose-5P (M00007)
